seed:Biotin biosynthesis/PimeloylCoA to Biotin in Escherichia coli K-12
Subsystem of Escherichia coli str. K-12 substr. MG1655 merged with RP_model_1_1 (brsynth/rptools), a genome-scale metabolic model of Escherichia coli K-12. It holds 3 reactions and 3 genes.
The model file names no subsystems; reactions are grouped by the subsystem or pathway that their identifiers have in BiGG, VMH, KEGG or MetaCyc, so a group may be only a fragment of its pathway.

1. R18C19F4, EC 2.6.1.62
   7,8-diaminononanoate + S-adenosyl-4-methylthio-2-oxobutanoate <=> 8-amino-7-oxononanoate + S-adenosyl-L-methionine  (cytoplasm)
   Genes: BIOA_ECOLI

2. R736E5B86, EC 2.3.1.47
   8-amino-7-oxononanoate + CoA + CO2 <=> H(+) + L-alanine + pimeloyl-CoA  (cytoplasm)
   Genes: BIOF_ECOLI

3. REE0758A9, EC 6.3.3.3
   7,8-diaminononanoate + CO2 + ATP => 3 H(+) + dethiobiotin + ADP + phosphate  (cytoplasm)
   Genes: BIOD1_ECOLI